Pyruvate metabolism in Escherichia coli (genome 562.19211)
Subsystem of BiGGr 562_19211, a genome-scale metabolic model of Escherichia coli (genome 562.19211). It holds 9 reactions and 34 genes.
The model file names no subsystems; reactions are grouped by the subsystem or pathway that their identifiers have in BiGG, VMH, KEGG or MetaCyc, so a group may be only a fragment of its pathway.

reaction | equation | compartment | EC | gene rule | PMID
acetate kinase | acetate + ATP(4-) <-> acetyl phosphate(2-) + ADP(3-) | cytosol | 2.7.2.1, 2.7.2.15 | DFKJHPJM_01421 or DFKJHPJM_01888 or DFKJHPJM_00628 | -
phosphotransacetylase | acetyl-CoA(4-) + phosphate <-> acetyl phosphate(2-) + coenzyme A(4-) | cytosol | 2.3.1.8 | DFKJHPJM_01420 or DFKJHPJM_01280 | -
acetaldehyde dehydrogenase (acetylating) | acetaldehyde + coenzyme A(4-) + NAD(1-) <-> acetyl-CoA(4-) + hydron + NADH(2-) | cytosol | 1.2.1.10 | DFKJHPJM_03346 or DFKJHPJM_02453 | -
alcohol dehydrogenase (ethanol) | ethanol + NAD(1-) <-> acetaldehyde + hydron + NADH(2-) | cytosol | 1.1.1.1, 1.1.1.71 | DFKJHPJM_02453 or DFKJHPJM_02233 | -
oxaloacetate decarboxylase | hydron + oxaloacetate(2-) -> CO2 + pyruvate | cytosol | 1.1.1.38, 1.1.1.40, 4.1.1.3 | DFKJHPJM_01887 | -
pyruvate formate lyase | coenzyme A(4-) + pyruvate -> acetyl-CoA(4-) + formate | cytosol | 2.3.1.54 | (DFKJHPJM_02769 and DFKJHPJM_02768) or (DFKJHPJM_02769 and DFKJHPJM_00629) or (DFKJHPJM_04256 and DFKJHPJM_04255) or (DFKJHPJM_02769 and DFKJHPJM_02768 and DFKJHPJM_01156) | -
Formate-hydrogen lyase | formate + hydron -> CO2 + dihydrogen | cytosol | - | (DFKJHPJM_04108 and DFKJHPJM_01247 and DFKJHPJM_01249 and DFKJHPJM_01251 and DFKJHPJM_01254 and DFKJHPJM_01253 and DFKJHPJM_01250 and DFKJHPJM_01246 and DFKJHPJM_01248 and DFKJHPJM_01252 and DFKJHPJM_01255) or (DFKJHPJM_04108 and DFKJHPJM_01045 and DFKJHPJM_01044 and DFKJHPJM_01043 and DFKJHPJM_01047 and DFKJHPJM_01046 and DFKJHPJM_01048) | - Closed in the default model.
D-lactate dehydrogenase | (R)-lactate + NAD(1-) <-> hydron + NADH(2-) + pyruvate | cytosol | 1.1.1.28 | DFKJHPJM_02335 | -
acetyl-CoA synthetase | acetate + ATP(4-) + coenzyme A(4-) -> acetyl-CoA(4-) + adenosine 5'-monophosphate(2-) + diphosphate(3-) | cytosol | 6.2.1.1 | DFKJHPJM_04119 | -

Genes: DFKJHPJM_03346, DFKJHPJM_02453, DFKJHPJM_04119, DFKJHPJM_02769, DFKJHPJM_02768, DFKJHPJM_00629, DFKJHPJM_04256, DFKJHPJM_04255, DFKJHPJM_01156, DFKJHPJM_01420, DFKJHPJM_01280, DFKJHPJM_01421, DFKJHPJM_01888, DFKJHPJM_00628, DFKJHPJM_02233, DFKJHPJM_01887, DFKJHPJM_04108, DFKJHPJM_01247, DFKJHPJM_01249, DFKJHPJM_01251, DFKJHPJM_01254, DFKJHPJM_01253, DFKJHPJM_01250, DFKJHPJM_01246, DFKJHPJM_01248, DFKJHPJM_01252, DFKJHPJM_01255, DFKJHPJM_01045, DFKJHPJM_01044, DFKJHPJM_01043, DFKJHPJM_01047, DFKJHPJM_01046, DFKJHPJM_01048, DFKJHPJM_02335